A KEGG organism pathway
Organism: Listeria monocytogenes J1-220 (serotype 4b) (Prokaryotes > Bacteria > Bacilli > Listeria)
Projected from a reference pathway through KEGG orthologs, so not all of it need apply to this organism.
Only part of this genome's gene assignments is listed here.

Reaction sequence 1:
Step 1: L-Aspartate => Iminoaspartate. L-Aspartate + Oxygen <=> Iminoaspartate + Hydrogen peroxide (R00481, EC 1.4.3.16). Catalysed by L-aspartate oxidase: nadB (LM1816_17415).
Step 2: Iminoaspartate => Quinolinate. Quinolinate + 2 H2O + Orthophosphate <=> Iminoaspartate + Glycerone phosphate (R04292, EC 2.5.1.72). Catalysed by quinolinate synthase: nadA (LM1816_12382).
Step 3: Quinolinate => Nicotinate D-ribonucleotide. Nicotinate D-ribonucleotide + Diphosphate + CO2 <=> Quinolinate + 5-Phospho-alpha-D-ribose 1-diphosphate (R03348, EC 2.4.2.19). Catalysed by nicotinate-nucleotide pyrophosphorylase (carboxylating): nadC (LM1816_12377).
Step 4: Nicotinate D-ribonucleotide <=> Deamino-NAD+. ATP + Nicotinate D-ribonucleotide <=> Diphosphate + Deamino-NAD+ (R03005, EC 2.7.7.18). Catalysed by nicotinate-nucleotide adenylyltransferase: LM1816_06330.
Step 5: Deamino-NAD+ => NAD+. ATP + Deamino-NAD+ + Ammonia <=> AMP + Diphosphate + NAD+ (R00189, EC 6.3.1.5). Catalysed by NAD+ synthase: nadE (LM1816_14257).

Further reactions:
* Succinate semialdehyde => Succinate. Succinate semialdehyde + NAD+ + H2O <=> Succinate + NADH + H+ (R00713, EC 1.2.1.16). Catalysed by succinate-semialdehyde dehydrogenase / glutarate-semialdehyde dehydrogenase: LM1816_11112.
* Succinate semialdehyde => Succinate. Succinate semialdehyde + NADP+ + H2O <=> Succinate + NADPH + H+ (R00714, EC 1.2.1.16, 1.2.1.79). Catalysed by succinate-semialdehyde dehydrogenase / glutarate-semialdehyde dehydrogenase: LM1816_11112.
* Nicotinate D-ribonucleotide <=> Nicotinate. Nicotinate D-ribonucleotide + Diphosphate + ADP + Orthophosphate <=> Nicotinate + 5-Phospho-alpha-D-ribose 1-diphosphate + ATP + H2O + H+ (R01724, EC 6.3.4.21). Catalysed by nicotinate phosphoribosyltransferase: LM1816_16165.
* Nicotinate D-ribonucleotide => Nicotinate D-ribonucleoside. Nicotinate D-ribonucleotide + H2O <=> Nicotinate D-ribonucleoside + Orthophosphate (R03346, EC 3.1.3.5). Catalysed by 5'-nucleotidase: LM1816_16690.
* Nicotinate D-ribonucleoside <=> Nicotinate. Nicotinate D-ribonucleoside + Orthophosphate <=> Nicotinate + alpha-D-Ribose 1-phosphate + H+ (R02295, EC 2.4.2.1). Catalysed by purine-nucleoside phosphorylase: LM1816_12012; purine-nucleoside phosphorylase: deoD (LM1816_11472).
* Nicotinamide => Nicotinate. Nicotinamide + H2O <=> Nicotinate + Ammonia (R01268, EC 3.5.1.19). Catalysed by nicotinamidase/pyrazinamidase: LM1816_16007.
* Nicotinamide D-ribonucleotide <=> NAD+. ATP + Nicotinamide D-ribonucleotide <=> Diphosphate + NAD+ (R00137, EC 2.7.7.18). Catalysed by nicotinate-nucleotide adenylyltransferase: LM1816_06330.
* NAD+ => NADP+. ATP + NAD+ <=> ADP + NADP+ (R00104, EC 2.7.1.23). Catalysed by NAD+ kinase: LM1816_12757, LM1816_13182.
* NAD+ => Nicotinamide. NAD+ + Histone N6-acetyl-L-lysine + H2O <=> Nicotinamide + Histone-L-lysine + O-Acetyl-ADP-ribose + H+ (R10633, EC 2.3.1.286). Catalysed by NAD-dependent protein deacetylase/lipoamidase: LM1816_02782.
* NAD+ => Nicotinamide. NAD+ + Protein N6-acetyl-L-lysine + H2O <=> Nicotinamide + Protein lysine + O-Acetyl-ADP-ribose + H+ (R10634, EC 2.3.1.286). Catalysed by NAD-dependent protein deacetylase/lipoamidase: LM1816_02782.
* Nicotinamide D-ribonucleotide => Nicotinamide-beta-riboside. Nicotinamide D-ribonucleotide + H2O <=> Nicotinamide-beta-riboside + Orthophosphate (R02323, EC 3.1.3.5). Catalysed by 5'-nucleotidase: LM1816_16690.
* Nicotinamide-beta-riboside <=> Nicotinamide. Nicotinamide-beta-riboside + Orthophosphate <=> Nicotinamide + alpha-D-Ribose 1-phosphate (R02294, EC 2.4.2.1). Catalysed by purine-nucleoside phosphorylase: LM1816_12012; purine-nucleoside phosphorylase: deoD.

Name of this pathway: Nicotinate and nicotinamide metabolism - Listeria monocytogenes J1-220 (serotype 4b)
KEGG pathway lmoz00760
Class: Metabolism > Metabolism of cofactors and vitamins

Modules complete in this genome:
* NAD biosynthesis, aspartate => quinolinate => NAD (M00115)
